Cysteine and methionine metabolism in Nocardia brasiliensis ATCC 700358
Subsystem of Path2Models BMID000000142082, a genome-scale metabolic model of Nocardia brasiliensis ATCC 700358. It holds 33 reactions and 33 genes.
The model assigns no subsystems; reactions are grouped by the KEGG pathway of their KEGG reaction, so a group may be only a fragment of its pathway. Arrows are two-way because the pipeline did not curate directions.

1. L-serine hydro-lyase (adding homocysteine; L-cystathionine-forming) (MNXR1363_i), EC 4.2.1.22
   H2O + L-cystathionine dizwitterion ⇌ homocysteine zwitterion + L-serine  (intracellular)
   Genes: O3I_012920 or O3I_036500 or O3I_036905

2. L-cystathionine L-homocysteine-lyase (deaminating; pyruvate-forming) (MNXR1361_i), EC 4.4.1.8
   H2O + L-cystathionine dizwitterion ⇌ homocysteine zwitterion + NH4(+) + pyruvate  (intracellular)
   Genes: O3I_021100

3. 5-Methyltetrahydropteroyltri-L-glutamate:L-homocysteine S-methyltransferase (MNXR7613_i), EC 2.1.1.14
   homocysteine zwitterion + 5-methyltetrahydropteroyltri-L-glutamate(4-) ⇌ tetrahydropteroyltri-L-glutamate(4-) + L-methionine zwitterion  (intracellular)
   Genes: O3I_029180 or O3I_031565 or O3I_039160

4. ATP:L-methionine S-adenosyltransferase (MNXR3487_i), EC 2.5.1.6
   H2O + ATP + L-methionine zwitterion ⇌ diphosphate(3-) + S-adenosyl-L-methionine + phosphate  (intracellular)
   Genes: O3I_028210

5. S-Adenosyl-L-methionine:DNA (cytosine-5-)-methyltransferase (MNXR59724_i), EC 2.1.1.37
   H(+) + a DNA 5-methylcytosine + S-adenosyl-L-homocysteine ⇌ DNA-Cytosines + S-adenosyl-L-methionine  (intracellular)
   Genes: O3I_001030 or O3I_031875

6. S-Adenosyl-L-methionine:L-homocysteine S-methyltransferase (MNXR2929_i), EC 2.1.1.-, 2.1.1.10
   H(+) + S-adenosyl-L-homocysteine + L-methionine zwitterion ⇌ homocysteine zwitterion + S-adenosyl-L-methionine  (intracellular)
   Genes: O3I_029180 or O3I_031565 or O3I_039160

7. S-Adenosyl-L-homocysteine hydrolase (MNXR578_i), EC 3.3.1.1
   S-adenosyl-L-homocysteine + H2O ⇌ homocysteine zwitterion + adenosine  (intracellular)
   Genes: O3I_021610 or O3I_035115

8. O-acetyl-L-homoserine:hydrogen sulfide S-(3-amino-3-carboxypropyl)transferase (MNXR30666_i), EC 2.5.1.49, 4.2.99.10, 4.2.99.8
   O-acetyl-L-homoserine zwitterion + hydrogen sulfide ⇌ homocysteine zwitterion + acetate  (intracellular)
   Genes: O3I_008875

9. O3-acetyl-L-serine:hydrogen-sulfide 2-amino-2-carboxyethyltransferase (MNXR30965_i), EC 2.5.1.47, 2.5.1.49, 2.5.1.65, 4.2.99.8
   acetate + L-cysteine zwitterion ⇌ O-acetyl-L-serine zwitterion + hydrogen sulfide  (intracellular)
   Genes: O3I_006480 or O3I_012285 or O3I_021850 or O3I_038710

10. O3-Acetyl-L-serine acetate-lyase (adding hydrogen sulfide) (MNXR1354_i), EC 2.5.1.47, 2.5.1.48
   H(+) + S-sulfo-L-cysteine + acetate ⇌ trioxidosulfanidosulfate(1-) + O-acetyl-L-serine zwitterion  (intracellular)
   Genes: O3I_006480

11. 3-Mercaptopyruvate:cyanide sulfurtransferase (MNXR5885_i), EC 2.8.1.2
   pyruvate + trioxidosulfanidosulfate(1-) ⇌ 3-mercaptopyruvate + HSO(3)(-)  (intracellular)
   Genes: O3I_003320 or O3I_005785 or O3I_006015

12. L-cysteine:2-oxoglutarate aminotransferase (MNXR1357_i), EC 2.6.1.1
   2-oxoglutarate + L-cysteine zwitterion ⇌ 3-mercaptopyruvate + glutamate(1-)  (intracellular)
   Genes: O3I_034065

13. L-Cysteine:2-oxoglutarate aminotransferase (MNXR30967_i), EC 2.6.1.1, 2.6.1.3
   2-oxoglutarate + L-cysteine zwitterion ⇌ 3-mercaptopyruvate + L-glutamate  (intracellular)
   Genes: O3I_034065

14. L-cysteate:2-oxoglutarate aminotransferase (MNXR31786_i), EC 2.6.1.1
   2-oxoglutarate + L-cysteate(1-) ⇌ 3-sulfonatopyruvate(2-) + L-glutamate  (intracellular)
   Genes: O3I_034065

15. 3-sulfino-L-alanine:2-oxoglutarate aminotransferase (MNXR54915_i), EC 2.6.1.-, 2.6.1.1
   2-oxoglutarate + 3-sulfino-L-alanine ⇌ 3-sulfinyl-pyruvate + L-glutamate  (intracellular)
   Genes: O3I_034065

16. O-acetyl-L-homoserine acetate-lyase (L-homocysteine forming) (MNXR14935_i), EC 2.5.1.49
   H(+) + thioredoxin + trioxidosulfanidosulfate(1-) + O-acetyl-L-homoserine zwitterion ⇌ homocysteine zwitterion + thioredoxin disulfide + acetate + HSO(3)(-)  (intracellular)
   Genes: O3I_008875

17. 5-Methyltetrahydrofolate:L-homocysteine S-methyltransferase (MNXR3495_i), EC 2.1.1.13, 2.1.1.14
   L-methionine zwitterion + (6S)-5,6,7,8-tetrahydrofolate ⇌ homocysteine zwitterion + 5-methyltetrahydrofolate(2-)  (intracellular)
   Genes: O3I_029180 or O3I_031565 or O3I_039160

18. Trimethylaminoacetate:L-homosysteine S-methyltransferase (MNXR949_i), EC 2.1.1.5
   homocysteine zwitterion + betaine ⇌ N,N-dimethylglycine zwitterion + L-methionine zwitterion  (intracellular)
   Genes: O3I_029180 or O3I_031565 or O3I_039160

19. L-Cysteine hydrogen-sulfide-lyase (deaminating; pyruvate-forming) (MNXR32753_i), EC 4.1.99.1, 4.4.1.1, 4.4.1.8
   H2O + L-cysteine zwitterion ⇌ H(+) + NH4(+) + pyruvate + hydrogen sulfide  (intracellular)
   Genes: O3I_021100

20. L-Cystine L-Cysteine-lyase (deaminating) (MNXR1351_i), EC 4.4.1.1, 4.4.1.8
   H2O + L-cystine zwitterion ⇌ NH4(+) + pyruvate + 3-disulfanyl-L-alanine zwitterion  (intracellular)
   Genes: O3I_021100

21. L-Serine hydro-lyase (MNXR4815_i), EC 4.3.1.17
   2-aminoacrylic acid + H2O ⇌ L-serine  (intracellular)
   Genes: O3I_018440

22. ATP:L-aspartate 4-phosphotransferase (MNXR861_i), EC 2.7.2.4
   ATP + L-aspartate(1-) ⇌ 4-phosphonato-L-aspartic acid(2-) + ADP  (intracellular)
   Genes: O3I_001615

23. L-Aspartate-4-semialdehyde:NADP+ oxidoreductase (phosphorylating) (MNXR832_i), EC 1.2.1.11
   H(+) + 4-phosphonato-L-aspartic acid(2-) + NADPH ⇌ L-aspartate 4-semialdehyde + NADP(+) + phosphate  (intracellular)
   Genes: O3I_001620

24. L-Homoserine:NAD+ oxidoreductase (MNXR3044_i), EC 1.1.1.3
   H(+) + NADH(2-) + L-aspartate 4-semialdehyde ⇌ L-homoserine zwitterion + NAD(+)  (intracellular)
   Genes: O3I_006190

25. L-homoserine:NADP+ oxidoreductase (MNXR3045_i), EC 1.1.1.3
   H(+) + L-aspartate 4-semialdehyde + NADPH ⇌ L-homoserine zwitterion + NADP(+)  (intracellular)
   Genes: O3I_006190

26. Acetyl-CoA:L-homoserine O-acetyltransferase (MNXR3046_i), EC 2.3.1.31
   CoA + O-acetyl-L-homoserine zwitterion ⇌ acetyl-CoA(4-) + L-homoserine zwitterion  (intracellular)
   Genes: O3I_005190

27. 5-Methylthio-5-deoxy-D-ribose-1-phosphate ketol-isomerase (MNXR3650_i), EC 5.3.1.23
   S-methyl-5-thio-alpha-D-ribose 1-phosphate(2-) ⇌ S-methyl-5-thio-D-ribulose 1-phosphate(2-)  (intracellular)
   Genes: O3I_021625 or O3I_034710

28. S-methyl-5'-thioadenosine:phosphate S-methyl-5-thio-alpha-D-ribosyl-transferase (MNXR3639_i), EC 2.4.2.28
   adenine + S-methyl-5-thio-alpha-D-ribose 1-phosphate(2-) ⇌ 5'-S-methyl-5'-thioadenosine + phosphate  (intracellular)
   Genes: O3I_004800 or O3I_021615

29. S-adenosylmethioninamine:putrescine 3-aminopropyltransferase (MNXR4892_i), EC 2.5.1.16
   H(+) + spermidine(3+) + 5'-S-methyl-5'-thioadenosine ⇌ putrescine + S-adenosylmethioninaminium  (intracellular)
   Genes: O3I_029705

30. S-adenosylmethioninamine:spermidine 3-aminopropyltransferase (MNXR4895_i), EC 2.5.1.16, 2.5.1.22
   H(+) + 5'-S-methyl-5'-thioadenosine + spermine(4+) ⇌ spermidine(3+) + S-adenosylmethioninaminium  (intracellular)
   Genes: O3I_029705

31. 2-hydroxy-5-(methylthio)-3-oxopent-1-enyl phosphate phosphohydrolase (MNXR57244_i), EC 3.1.3.77, 3.1.3.87
   H2O + 5-(methylsulfanyl)-2,3-dioxopentyl phosphate(2-) ⇌ H(+) + 1,2-dihydroxy-3-keto-5-methylthiopentene + phosphate  (intracellular)
   Genes: O3I_034720

32. 1,2-dihydroxy-5-(methylthio)pent-1-en-3-one:oxygen oxidoreductase (formate-forming) (MNXR57228_i), EC 1.13.11.54
   H(+) + 4-methylthio-2-oxobutanoate + formate ⇌ dioxygen + 1,2-dihydroxy-3-keto-5-methylthiopentene  (intracellular)
   Genes: O3I_034715

33. 1,2-dihydroxy-5-(methylthio)pent-1-en-3-one:oxygen oxidoreductase (formate- and CO-forming) (MNXR60401_i), EC 1.13.11.53
   H(+) + dioxygen + 1,2-dihydroxy-3-keto-5-methylthiopentene ⇌ H(+) + 3-(methylthio)propionate + carbon monoxide(1+) + formate  (intracellular)
   Genes: O3I_034715

Genes: O3I_012920, O3I_036500, O3I_036905, O3I_001615, O3I_001620, O3I_006190, O3I_034715, O3I_021625, O3I_034710, O3I_004800, O3I_021615, O3I_029705, O3I_021100, O3I_029180, O3I_031565, O3I_039160, O3I_028210, O3I_021610, O3I_035115, O3I_001030, O3I_031875, O3I_034720, O3I_006480, O3I_012285, O3I_021850, O3I_038710, O3I_018440, O3I_034065, O3I_003320, O3I_005785, O3I_006015, O3I_005190, O3I_008875